One subsystem of Generated by homology with MetaCyc database (JunGeng/Microbiota-D3), a genome-scale metabolic model of Streptococcus sp. C150: 3 reactions and 2 genes.

reaction | equation | compartment | EC | gene rule | PMID
citrate hydro-lyase;citrate dehydratase;citrate hydro-lyase (cis-aconitate-forming);aconitase;aconitate hydratase;Cytoplasmic aconitate hydratase | citrate <=> cis-aconitate + H2O | system | - | WP_008534296.1 | -
D-threo-isocitrate hydro-lyase (cis-aconitate-forming);aconitate hydratase;aconitase | cis-aconitate + H2O <=> D-threo-isocitrate | system | - | WP_008534296.1 | -
phosphoenolpyruvate carboxylase | hydrogencarbonate + phosphoenolpyruvate => oxaloacetate + phosphate | system | 4.1.1.31 | WP_008534265.1 | -

Genes: WP_008534296.1, WP_008534265.1

Subsystem: reductive TCA cycle I